A KEGG organism pathway
Organism: Serratia sp. AS13 (Prokaryotes > Bacteria > Enterobacteria > Serratia)
Derived from the reference map by orthology, which does not show that the pathway is active here.

Genes:
- SerAS13_2761: glyceraldehyde-3-phosphate dehydrogenase, type I [K00134; EC 1.2.1.12]
- SerAS13_3208: glyceraldehyde-3-phosphate dehydrogenase, type I [K00134; EC 1.2.1.12]

This pathway is Pathogenic Escherichia coli infection - Serratia sp. AS13.
KEGG pathway sra05130
Class: Human Diseases > Infectious disease: bacterial
